One subsystem of AGORA2 Escherichia coli 93 0624, a genome-scale metabolic model of Escherichia coli 93 0624, version 2.01: 6 reactions and 8 genes.

1. Carnityl-CoA dehydratse, EC 4.2.1.149
   L-Carnitinyl-CoA <-> crotonobetainyl-CoA + Water  (cytosol)
   Genes: EC930624_RS17075 or WP_000004404.1

2. 2,3-dihydroxybenzoate adenylate synthase, EC 2.7.7.58
   2,3-Dihydroxybenzoate + ATP + proton -> (2,3-Dihydroxybenzoyl)adenylate + Diphosphate  (cytosol)
   Genes: EC930624_RS22500

3. Protein arginine iminohydrolase
   L-Arginyl-Protein + Water + proton <-> Ammonium + Protein L-citrulline  (cytosol)
   Genes: EC930624_RS24145

4. NADPH protein-disulfide oxidoreductase
   Nicotinamide adenine dinucleotide phosphate + Protein dithiol <-> proton + Nicotinamide adenine dinucleotide phosphate - reduced + Protein disulfide  (cytosol)
   Genes: EC930624_RS10105

5. triphosphoribosyl-dephospho-CoA synthase
   ATP + Dephospho-CoA + proton <-> Adenine + 2-(5-triphosphoribosyl)-3-dephospho-CoA  (cytosol)
   Genes: WP_001295473.1 or EC930624_RS08835

6. Peptide-methionine thioredoxin-disulfide S-oxidoreductase
   Water + Peptide-L-methionine + Oxidized thioredoxin <-> Peptide-L-methionine (R)-S-oxide + Reduced thioredoxin  (cytosol)
   Genes: EC930624_RS00760

Genes: EC930624_RS17075, WP_000004404.1, EC930624_RS22500, EC930624_RS24145, EC930624_RS10105, WP_001295473.1, EC930624_RS08835, EC930624_RS00760

Subsystem: Others